One subsystem of ecoli_k12-draft (kshitijtandon/fisabio-gapseq-workshop), a genome-scale metabolic model of an organism or community that the file does not name: 13 reactions and 10 genes.

reaction | equation | compartment | EC | gene rule | PMID
glycerol-3-phosphate dehydrogenase (menaquinone 7) | Glycerol-3-phosphate + Menaquinone 7 → Glycerone-phosphate + mql7 | cytosol | 1.1.5.3 | NP_416744.1 and NP_416745.1 and NP_416746.1 and NP_417884.1 | -
sn-glycerol 3-phosphate:ubiquinone-8 oxidoreductase | Glycerol-3-phosphate + Ubiquinone-8 → Glycerone-phosphate + Ubiquinol-8 | cytosol | 1.1.5.3 | NP_416744.1 and NP_416745.1 and NP_416746.1 and NP_417884.1 | -
glycerol-3-phosphate dehydrogenase (methylmenaquinone 7) | Glycerol-3-phosphate + methylmenaquinone 7 → Glycerone-phosphate + methymenaquinol 7 | cytosol | 1.1.5.3 | NP_416744.1 and NP_416745.1 and NP_416746.1 and NP_417884.1 | -
sn-glycerol 3-phosphate:ubiquinone oxidoreductase | Glycerol-3-phosphate + Q → Glycerone-phosphate + QH2 | cytosol | 1.1.5.3 | NP_416744.1 and NP_416745.1 and NP_416746.1 and NP_417884.1 | -
sn-glycerol 3-phosphate:quinone oxidoreductase | Glycerol-3-phosphate + Chinone → Glycerone-phosphate + Quinol | cytosol | 1.1.5.3 | NP_416744.1 and NP_416745.1 and NP_416746.1 and NP_417884.1 | -
fumarate reductase | Fumarate + Menaquinol 8 → Succinate + Menaquinone 8 | cytosol | 1.3.5.1 | (NP_415251.1 or NP_415252.1 or NP_418578.1) and NP_418575.1 and NP_418576.1 | -
fumarate reductase complex (i.e. FRD, involved in anaerobic respiration, repressed in aerobic respiration) | Succinate + Ubiquinone-8 → Fumarate + Ubiquinol-8 | cytosol | 1.3.5.1 | (NP_415251.1 or NP_415252.1 or NP_417069.1 or NP_418578.1) and NP_418575.1 and NP_418576.1 | -
fumarate reductase | Fumarate + 2-Demethylmenaquinol 8 → Succinate + 2-Demethylmenaquinone 8 | cytosol | 1.3.5.1 | (NP_415251.1 or NP_415252.1 or NP_418578.1) and NP_418575.1 and NP_418576.1 | -
Succinic dehydrogenase | Succinate + Ubiquinone-6 → Fumarate + Ubiquinol-6 | cytosol | 1.3.5.1 | (NP_415251.1 or NP_415252.1 or NP_417069.1 or NP_418578.1) and NP_418575.1 and NP_418576.1 | -
succinate dehydrogenase (menaquinol 7:0 proton) | Fumarate [cytosol] + mql7 [extracellular space] ⇌ Succinate [cytosol] + Menaquinone 7 [extracellular space] | several | 1.3.5.1 | (NP_415251.1 or NP_415252.1 or NP_418578.1) and NP_418575.1 and NP_418576.1 | -
succinate dehydrogenase (methylmenaquinol 7: 0proton) | Fumarate [cytosol] + methymenaquinol 7 [extracellular space] → Succinate [cytosol] + methylmenaquinone 7 [extracellular space] | several | 1.3.5.1 | (NP_415251.1 or NP_415252.1 or NP_418578.1) and NP_418575.1 and NP_418576.1 | -
anaerobic glycerol-3-phosphate dehydrogenase | Glycerol-3-phosphate + 2-Demethylmenaquinone 8 → Glycerone-phosphate + 2-Demethylmenaquinol 8 | cytosol | 1.1.5.3 | NP_416744.1 and NP_416745.1 and NP_416746.1 and NP_417884.1 | -
glycerol-3-phosphate dehydrogenase (menaquinone-8) | Glycerol-3-phosphate + Menaquinone 8 → Glycerone-phosphate + Menaquinol 8 | cytosol | 1.1.5.3 | NP_416744.1 and NP_416745.1 and NP_416746.1 and NP_417884.1 | -

Subsystem: glycerol-3-phosphate to fumarate electron transfer